A KEGG organism pathway
Organism: Thermotoga sp. Cell2 (Prokaryotes > Bacteria > Thermotogota > Thermotoga)
The steps and any description are KEGG's general ones. This genome's genes are matched to them by orthology.
Only part of this genome's gene assignments is listed here.

## Genes
* CELL2_07490: polynucleotide phosphorylase/polyadenylase [K00962; EC 2.7.7.8]
* ruvC (CELL2_01870): Holliday junction resolvase [K01159; EC 3.1.21.10]
* CELL2_05505: replicative DNA helicase [K02314; EC 5.6.2.3]
* CELL2_06980: DNA primase [K02316; EC 2.7.7.101]
* CELL2_06175: DNA polymerase I [K02335; EC 2.7.7.7]
* CELL2_02470: DNA polymerase III subunit alpha [K02337; EC 2.7.7.7]
* CELL2_03445: DNA polymerase III, beta subunit [K02338; EC 2.7.7.7]
* CELL2_03855: DNA polymerase III, delta subunit [K02340; EC 2.7.7.7]
* CELL2_02290: DNA polymerase III subunit epsilon [K02342; EC 2.7.7.7]
* CELL2_00820: DNA polymerase III gamma/tau subunits-like protein [K02343; EC 2.7.7.7]
* CELL2_01270: DNA polymerase III subunits gamma and tau [K02343; EC 2.7.7.7]
* ruvB (CELL2_05535): Holliday junction DNA helicase RuvB [K03551; EC 5.6.2.4]
* recA (CELL2_04865): recombination protein RecA [K03553]
* CELL2_03735: ATP-dependent DNA helicase RecG [K03655; EC 5.6.2.4]
* CELL2_07905: UvrD/REP helicase [K03657; EC 5.6.2.4]
* polC (CELL2_01865): DNA polymerase III PolC [K03763; EC 2.7.7.7]
* CELL2_03870: primosomal protein N' [K04066; EC 5.6.2.4]

The pathway described above: Homologous recombination - Thermotoga sp. Cell2
KEGG pathway thz03440
Class: Genetic Information Processing > Replication and repair
